One subsystem of filtered-Reactions.tbl (DriesClose/Validation-PaRMMoSaHN), a genome-scale metabolic model of an organism or community that the file does not name: 3 reactions and 2 genes.

1. L-glutamine:D-fructose-6-phosphate isomerase (deaminating), EC 2.6.1.16, 5.3.1.19
   L-Glutamine + D-fructose-6-phosphate <-> L-Glutamate + D-Glucosamine phosphate  (cytosol)
   Genes: EGBHEG_23840

2. L-glutamine:D-fructose-6-phosphate isomerase (deaminating), EC 2.6.1.16, 5.3.1.19
   L-Glutamine + 6-O-phosphonato-beta-D-fructofuranose <-> L-Glutamate + D-Glucosamine phosphate  (cytosol)
   Genes: EGBHEG_23840

3. D-Glucosamine 1-phosphate 1,6-phosphomutase, EC 5.4.2.10
   D-Glucosamine1-phosphate <-> D-Glucosamine phosphate  (cytosol)
   Genes: EGBHEG_23970

Subsystem: CMP-legionaminate biosynthesis I